Path2Models BMID000000141937: Biotin metabolism
Organism: Campylobacter curvus (strain 525.92)
15 reactions and 12 genes.
The model assigns no subsystems; reactions are grouped by the KEGG pathway of their KEGG reaction, so a group may be only a fragment of its pathway. Arrows are two-way because the pipeline did not curate directions.

1. Biotinyl-5'-AMP:apo-[carboxylase] ligase (AMP-forming), EC 6.3.4.10, 6.3.4.11, 6.3.4.15, 6.3.4.9
   H(+) + AMP + Holo-[carboxylase] ⇌ biotinyl-5'-AMP + Apo-[carboxylase]  (intracellular)
   Genes: CCV52592_1730

2. biotin:CoA ligase (AMP-forming), EC 6.2.1.11, 6.3.4.10, 6.3.4.11, 6.3.4.15, 6.3.4.9
   H(+) + ATP + biotin ⇌ diphosphate(3-) + biotinyl-5'-AMP  (intracellular)
   Genes: CCV52592_1730

3. dethiobiotin:sulfur sulfurtransferase, EC 2.8.1.6
   2 H(+) + dethiobiotin(1-) + 2 S-adenosyl-L-methionine + 2 e(-) + a sulfur acceptor ⇌ biotin + 2 5'-deoxyadenosine + 2 L-methionine zwitterion  (intracellular)
   Genes: CCV52592_0574

4. Biotin sulfoxide reductase, EC 1.-.-.-
   H2O + biotin + NADP(+) ⇌ H(+) + biotinate sulfoxide + NADPH  (intracellular)
   Genes: CCV52592_0391

5. R04869, EC 3.4.-.-
   2 H2O + Holo-[carboxylase] ⇌ Biocytin + 2 a peptide  (intracellular)
   Genes: CCV52592_1139 or CCV52592_1618

6. 3-hydroxyglutaryl-[acp]-methyl-ester:NADP+ oxidoreductase, EC 1.1.1.100
   H(+) + NADPH + 3-Ketoglutaryl-[acp] methyl ester ⇌ NADP(+) + 3-Hydroxyglutaryl-[acp] methyl ester  (intracellular)
   Genes: CCV52592_1043 or CCV52592_1164

7. 3-hydroxyglutaryl-[acp]-methyl-ester hydro-lyase, EC 4.2.1.59
   H2O + Enoylglutaryl-[acp] methyl ester ⇌ 3-Hydroxyglutaryl-[acp] methyl ester  (intracellular)
   Genes: CCV52592_0865

8. glutaryl-[acp]-methyl-ester:NADP+ oxidoreductase, EC 1.3.1.10
   H(+) + NADPH + Enoylglutaryl-[acp] methyl ester ⇌ NADP(+) + Glutaryl-[acp] methyl ester  (intracellular)
   Genes: CCV52592_1245

9. glutaryl-[acp]-methyl-ester:malonyl-[acyl-carrier protein] C-acyltransferase (decarboxylating), EC 2.3.1.179, 2.3.1.41
   CO(2) + holo-[acyl-carrier protein] + 3-Ketopimeloyl-[acp] methyl ester ⇌ carboxyacetyl-[acyl-carrier protein] + Glutaryl-[acp] methyl ester  (intracellular)
   Genes: CCV52592_1166 or CCV52592_1163

10. malonyl-[acyl-carrier protein]-methyl-ester:malonyl-[acyl-carrier protein] C-acyltransferase, EC 2.3.1.179, 2.3.1.41
   CO(2) + holo-[acyl-carrier protein] + 3-Ketoglutaryl-[acp] methyl ester ⇌ carboxyacetyl-[acyl-carrier protein] + Malonyl-[acp] methyl ester  (intracellular)
   Genes: CCV52592_1166 or CCV52592_1163

11. 3-hydroxypimeloyl-[acp]-methyl-ester:NADP+ oxidoreductase, EC 1.1.1.100
   H(+) + NADPH + 3-Ketopimeloyl-[acp] methyl ester ⇌ NADP(+) + 3-Hydroxypimeloyl-[acp] methyl ester  (intracellular)
   Genes: CCV52592_1043 or CCV52592_1164

12. 3-hydroxypimeloyl-[acp]-methyl-ester hydro-lyase, EC 4.2.1.59
   H2O + Enoylpimeloyl-[acp] methyl ester ⇌ 3-Hydroxypimeloyl-[acp] methyl ester  (intracellular)
   Genes: CCV52592_0865

13. pimelyl-[acyl-carrier protein]-methyl-ester:NADP+ oxidoreductase, EC 1.3.1.10
   H(+) + NADPH + Enoylpimeloyl-[acp] methyl ester ⇌ Pimelyl-[acyl-carrier protein] methyl ester + NADP(+)  (intracellular)
   Genes: CCV52592_1245

14. S-Adenosyl-L-methionine:8-amino-7-oxononanoate aminotransferase, EC 2.6.1.62
   8-amino-7-oxononanoic acid zwitterion + S-adenosyl-L-methionine ⇌ 7,8-diaminononanoate cation + S-adenosyl-4-methylthio-2-oxobutanoate  (intracellular)
   Genes: MetaCyc_GJ9P_865_MONOMER

15. 7,8-Diaminononanoate:carbon-dioxide cyclo-ligase, EC 6.3.3.3
   3 H(+) + dethiobiotin(1-) + ADP + phosphate ⇌ 7,8-diaminononanoate cation + CO(2) + ATP  (intracellular)